Drug metabolism in Homo sapiens (part 4 of 4)
Subsystem of blankName (saracardoso/Metabolic_Models), a genome-scale metabolic model of Homo sapiens. It holds 572 reactions and 55 genes.

reaction | equation | compartment | EC | gene rule | PMID
AM4N9CSitr | AM4N9 (cyclosporine) [endoplasmic reticulum] → AM4N9 (cyclosporine) [cytosol] | several | - | - | - Closed in the default model.
demethylation of cyclosporine to AM4N in hepatocytes | H+ + SAH + cyclosporine → SAM + AM4N (cyclosporine) | cytosol | - | - | 8361996, 2568911, 10503812 Closed in the default model.
efflux of AM4N-cyclosporine into bile | ATP [cytosol] + H2O [cytosol] + AM4N (cyclosporine) [cytosol] → ADP [cytosol] + H+ [cytosol] + Pi [cytosol] + AM4N (cyclosporine) [extracellular] | several | - | - | 8361996, 8595701, 3276417, 1788988 Closed in the default model.
efflux of AM4N (cyclosporine) into portal blood | AM4N (cyclosporine) [cytosol] → AM4N (cyclosporine) [extracellular] | several | - | - | 8849485, 1389941, 8361996, 8595701 Closed in the default model.
AM4NCSitr | AM4N (cyclosporine) [cytosol] → AM4N (cyclosporine) [endoplasmic reticulum] | several | - | - | - Closed in the default model.
oxidation of cyclosporine to AM9 in hepatocytes | H+ + NADPH + O2 + cyclosporine → H2O + NADP+ + AM9 (cyclosporine) | endoplasmic reticulum | 1.14.13.-, 1.14.14.1 | CYP3A5 or CYP3A4 | 8361996, 2568911, 10503812 Closed in the default model.
AM9CSAitr | AM9 (cyclosporine) [endoplasmic reticulum] → AM9 (cyclosporine) [cytosol] | several | - | - | - Closed in the default model.
efflux of AM9-cyclosporine into bile | ATP [cytosol] + H2O [cytosol] + AM9 (cyclosporine) [cytosol] → ADP [cytosol] + H+ [cytosol] + Pi [cytosol] + AM9 (cyclosporine) [extracellular] | several | - | - | 8361996, 8595701, 3276417, 1788988 Closed in the default model.
efflux of AM9 (cyclosporine) into portal blood | AM9 (cyclosporine) [cytosol] → AM9 (cyclosporine) [extracellular] | several | - | - | 8849485, 1389941, 8361996, 8595701 Closed in the default model.
excretion of carboxy-gliclazide into bile | ATP [cytosol] + H2O [cytosol] + carboxy-gliclazide [cytosol] → ADP [cytosol] + H+ [cytosol] + Pi [cytosol] + carboxy-gliclazide [extracellular] | several | - | - | 1794262 Closed in the default model.
oxidation of methyl-hydroxy-gliclazide to carboxy-gliclazide in hepatocytes | O2 + Methyl-hydroxy-gliclazide → H+ + H2O + carboxy-gliclazide | endoplasmic reticulum | - | - | 18204476, 1794262, 17517049, 8825191, 3984386 Closed in the default model.
CRGLZitr | carboxy-gliclazide [endoplasmic reticulum] → carboxy-gliclazide [cytosol] | several | - | - | - Closed in the default model.
excretion of carboxy-gliclazide into hepatic vein | carboxy-gliclazide [cytosol] → carboxy-gliclazide [extracellular] | several | - | - | 8825191 Closed in the default model.
hydroxylation of cerivastatin-M1 to M24 in hepatocytes | H+ + NADPH + O2 + cerivastatin-M1 → H2O + NADP+ + cerivastatin-M24 | endoplasmic reticulum | 1.14.14.1, 1.14.13.- | CYP2C8 or CYP3A4 | 10976657, 12433802, 9172950, 10976657, 20739906, 9804052, 11129127 Closed in the default model.
CRVSM24itr | cerivastatin-M24 [endoplasmic reticulum] → cerivastatin-M24 [cytosol] | several | - | - | - Closed in the default model.
efflux of cerivastatin-M24 into bile | ATP [cytosol] + H2O [cytosol] + cerivastatin-M24 [cytosol] → ADP [cytosol] + H+ [cytosol] + Pi [cytosol] + cerivastatin-M24 [extracellular] | several | - | ABCG2 | - Closed in the default model.
exit of cerivastatin-M24 into hepatic vein | cerivastatin-M24 [cytosol] → cerivastatin-M24 [extracellular] | several | - | - | 10976657 Closed in the default model.
exit of cerivastatin-M1 into hepatic vein | cerivastatin-M1 [cytosol] → cerivastatin-M1 [extracellular] | several | - | - | 10976657 Closed in the default model.
demethylation of cerivastatin-M23 to M24 in hepatocytes | 2 H+ + NADPH + O2 + SAH + cerivastatin-M23 → H2O2 + NADP+ + SAM + cerivastatin-M24 | endoplasmic reticulum | 1.14.14.1, 1.14.13.- | CYP2C8 or CYP3A4 | 10976657, 12433802, 9172950, 10976657, 20739906, 9804052, 11129127 Closed in the default model.
cerivastatin uptake by hepatocytes by active transport | ATP [cytosol] + H2O [cytosol] + cerivastatin [extracellular] → ADP [cytosol] + H+ [cytosol] + Pi [cytosol] + cerivastatin [cytosol] | several | - | - | 10976657 Closed in the default model.
efflux of cerivastatin by P-gp or BCRP from the enterocytes into lumen | ATP [cytosol] + H2O [cytosol] + cerivastatin [cytosol] → ADP [cytosol] + H+ [cytosol] + Pi [cytosol] + cerivastatin [extracellular] | several | 3.6.3.44 | ABCB1 or ABCG2 | 20103563 Closed in the default model.
cerivastatin uptake by enterocytes | cerivastatin [extracellular] → cerivastatin [cytosol] | several | - | - | 10976657 Closed in the default model.
CRVSitr | cerivastatin [cytosol] → cerivastatin [endoplasmic reticulum] | several | - | - | - Closed in the default model.
demethylation of cerivastatin to M1 in hepatocytes | 2 H+ + NADPH + O2 + SAH + cerivastatin → H2O2 + NADP+ + SAM + cerivastatin-M1 | endoplasmic reticulum | 1.14.14.1, 1.14.13.- | CYP2C8 or CYP3A4 | 12433802, 9172950, 10976657, 20739906, 9804052, 11129127 Closed in the default model.
glucuronidation of cerivastatin-M1 | UDP-glucuronate + cerivastatin-M1 → H+ + UDP + cerivastatin-M1-glucuronide | endoplasmic reticulum | 2.4.1.17 | UGT1A1 or UGT1A3 | 9172950, 11950779, 15801541
beta-glucuronidase of cerivastatin-M1-glucuronide to M1 form | H2O + cerivastatin-M1-glucuronide → glucuronate + cerivastatin-M1 | endoplasmic reticulum | 3.2.1.31 | GUSB | 9172950, 11950779, 15801541
spontaneous conversion of glucuronide to cerivastatin-M22 in hepatocytes | SAM + cerivastatin-M1-glucuronide → glucuronate + H+ + SAH + cerivastatin-M22 | endoplasmic reticulum | - | - | 9172950, 11950779, 15801541 Closed in the default model.
CRVSM22itr | cerivastatin-M22 [endoplasmic reticulum] → cerivastatin-M22 [cytosol] | several | - | - | - Closed in the default model.
de-lactonization of cerivastatin-M22 to cerivastatin-M1 in hepatocytes | H+ + H2O + SAH + cerivastatin-M22 → SAM + cerivastatin-M1 | cytosol | - | - | 9172950, 11950779, 15801541 Closed in the default model.
efflux of cerivastatin-M1 into bile | ATP [cytosol] + H2O [cytosol] + cerivastatin-M1 [cytosol] → ADP [cytosol] + H+ [cytosol] + Pi [cytosol] + cerivastatin-M1 [extracellular] | several | - | ABCG2 | - Closed in the default model.
hydroxylation of cerivastatin to M23 in hepatocytes | H+ + NADPH + O2 + cerivastatin → H2O + NADP+ + cerivastatin-M23 | endoplasmic reticulum | 1.14.14.1 | CYP2C8 | 12433802, 9172950, 10976657, 20739906, 9804052, 11129127 Closed in the default model.
glucuronidation of cerivastatin-M23 | UDP-glucuronate + cerivastatin-M23 → H+ + UDP + cerivastatin-M23-glucuronide | endoplasmic reticulum | 2.4.1.17 | UGT1A1 or UGT1A3 | 9172950, 11950779, 15801541
beta-glucuronidase of cerivastatin-M23-glucuronide to M23 form | H2O + cerivastatin-M23-glucuronide → glucuronate + cerivastatin-M23 | endoplasmic reticulum | 3.2.1.31 | GUSB | 9172950, 11950779, 15801541
spontaneous conversion of glucuronide to cerivastatin-M31 in hepatocytes | SAM + cerivastatin-M23-glucuronide → glucuronate + H+ + SAH + cerivastatin-M31 | endoplasmic reticulum | - | - | 9172950, 11950779, 15801541 Closed in the default model.
cerivastatin uptake by hepatocytes | HCO3- [cytosol] + cerivastatin [extracellular] → HCO3- [extracellular] + cerivastatin [cytosol] | several | - | SLCO1B1 | - Closed in the default model.
uptake of cyclosporine by the enterocytes | cyclosporine [extracellular] ⇌ cyclosporine [cytosol] | several | - | - | 1540489
efflux of cyclosporine by P-gp from the enterocytes into lumen | ATP [cytosol] + H2O [cytosol] + cyclosporine [cytosol] → ADP [cytosol] + H+ [cytosol] + Pi [cytosol] + cyclosporine [extracellular] | several | 3.6.3.44 | ABCB1 | 20103563
CSAitr | cyclosporine [cytosol] → cyclosporine [endoplasmic reticulum] | several | - | - | - Closed in the default model.
formation of deoxy-fluvastatin-dinor | CoA + H2O + NAD+ + fluvastatin → acetyl-CoA + H+ + H2O2 + NADH + deoxy-fluvastatin-dinor | peroxisome | 1.3.3.6, 4.2.1.17, 1.1.1.35, 2.3.1.16 | ACAA1 or EHHADH or HSD17B4 or ACOX1 | 9804052, 8104114 Closed in the default model.
oxidation of fluvastatin to N-desisopropyl-fluvastatin in hepatocytes | 4 H+ + NADPH + O2 + 3 SAH + fluvastatin → H2O2 + NADP+ + 3 SAM + N-desisopropyl-fluvastatin | endoplasmic reticulum | 1.14.13.- | CYP2C9 | 10064574, 11368292, 8104114, 9804052 Closed in the default model.
excretion of dehydro-gliclazide into bile | ATP [cytosol] + H2O [cytosol] + dehydro-gliclazide [cytosol] → ADP [cytosol] + H+ [cytosol] + Pi [cytosol] + dehydro-gliclazide [extracellular] | several | - | - | 1794262 Closed in the default model.
dehydrogenation of gliclazide to dehydro-gliclazide in hepatocytes | NADP+ + Gliclazide → H+ + NADPH + dehydro-gliclazide | cytosol | - | - | 8825191 Closed in the default model.
excretion of dehydro-gliclazide into hepatic vein | dehydro-gliclazide [cytosol] → dehydro-gliclazide [extracellular] | several | - | - | 8825191 Closed in the default model.
oxidation of pravastatin to desacyl pravastatin in hepatocytes | 6 H+ + NADPH + 5 SAH + pravastatin → 2 H2O + NADP+ + 5 SAM + desacyl dehydro-pravastatin | endoplasmic reticulum | 1.14.13.- | CYP3A4 | 9929499, 1680649, 9804052, 11192474 Closed in the default model.
DSPVSitr | desacyl dehydro-pravastatin [endoplasmic reticulum] → desacyl dehydro-pravastatin [cytosol] | several | - | - | - Closed in the default model.
efflux of desacyl dehydro-pravastatin into bile | ATP [cytosol] + H2O [cytosol] + desacyl dehydro-pravastatin [cytosol] → ADP [cytosol] + H+ [cytosol] + Pi [cytosol] + desacyl dehydro-pravastatin [extracellular] | several | - | ABCC2 or ABCB11 or ABCG2 | 16714062, 17177112 Closed in the default model.
exit of desacyl dehydro-pravastatin into hepatic vein | desacyl dehydro-pravastatin [cytosol] → desacyl dehydro-pravastatin [extracellular] | several | - | - | 1680649, 11192473, 9804052, 16714062, 18563955 Closed in the default model.
formation of epoxy derivative of tacrolimus in hepatocytes | 3 H+ + O2 + 3 SAH + Tacrolimus → 3 SAM + 31-O-Desmethyl,19-Hydroxy,37, 39-Epoxy-tacrolimus | endoplasmic reticulum | - | - | 12190331, 7536652, 17965516, 16501005 Closed in the default model.
glucuronidation of fluvastatin | UDP-glucuronate + fluvastatin → H+ + UDP + fluvstatin-glucuronide | endoplasmic reticulum | - | - | 15801541, 11950779, 8104114 Closed in the default model.
spontaneous conversion of glucuronide to trans-lactone-fluvastatin in hepatocytes | fluvstatin-glucuronide → glucuronate + trans-lactone-fluvastatin | endoplasmic reticulum | - | - | 15801541, 11950779, 8104114 Closed in the default model.
hydrolysis of lactone to fluvastatin in hepatocytes | H2O + trans-lactone-fluvastatin → fluvastatin | endoplasmic reticulum | - | - | 15801541, 11950779, 8104114 Closed in the default model.
TLACFVSitr | trans-lactone-fluvastatin [endoplasmic reticulum] → trans-lactone-fluvastatin [cytosol] | several | - | - | - Closed in the default model.
exit of trans-lactone-fluvastatin into hepatic vein for excretion in urine | trans-lactone-fluvastatin [cytosol] → trans-lactone-fluvastatin [extracellular] | several | - | - | 8104114, 11368292 Closed in the default model.
efflux of fluvastatin into bile for excretion into faeces | ATP [cytosol] + H2O [cytosol] + fluvastatin [cytosol] → ADP [cytosol] + H+ [cytosol] + Pi [cytosol] + fluvastatin [extracellular] | several | - | - | - Closed in the default model.
uptake of fluvastatin by enterocytes | HCO3- [cytosol] + fluvastatin [extracellular] → HCO3- [extracellular] + fluvastatin [cytosol] | several | - | SLCO2B1 | - Closed in the default model.
efflux of fluvastatin from enterocytes into portal blood | fluvastatin [cytosol] → fluvastatin [extracellular] | several | - | - | 11368292 Closed in the default model.
threo isomer formation of fluvastatin | fluvastatin → threo-isomer of fluvastain | cytosol | - | - | 8104114 Closed in the default model.
exit of threo-isomer of fluvastain into hepatic vein for excretion in urine | threo-isomer of fluvastain [cytosol] → threo-isomer of fluvastain [extracellular] | several | - | - | 8104114, 11368292 Closed in the default model.
FVSitx | fluvastatin [cytosol] → fluvastatin [peroxisome] | several | - | - | - Closed in the default model.
FVSCOAhc | ATP + CoA + fluvastatin → AMP + PPi + fluvastatin-CoA form | cytosol | - | - | - Closed in the default model.
FVSCOAitx | fluvastatin-CoA form [cytosol] → fluvastatin-CoA form [peroxisome] | several | - | - | - Closed in the default model.
beta oxidation (4 cycles) & CYP oxidation of fluvastatin-CoA to des-isoproylpropionic-acid-fluvastatin-CoA in hepatocytes | 4 CoA + 2 H2O + 4 NAD+ + NADPH + 2 O2 + fluvastatin-CoA form → 4 acetyl-CoA + 3 H+ + 2 H2O2 + 4 NADH + NADP+ + des-isoproylpropionic-acid-fluvastatin-CoA | peroxisome | 1.3.3.6, 4.2.1.17, 1.1.1.35, 2.3.1.16, 1.14.13.- | ACAA1 or EHHADH or HSD17B4 or CYP2C9 or ACOX1 | 9804052, 8104114 Closed in the default model.
PROFVSCOAitx | des-isoproylpropionic-acid-fluvastatin-CoA [peroxisome] → des-isoproylpropionic-acid-fluvastatin-CoA [cytosol] | several | - | - | - Closed in the default model.
thioesterase/ hydrolase for release of des-isoproylpropionic-acid-fluvastatin in hepatocytes | H2O + 2 SAM + des-isoproylpropionic-acid-fluvastatin-CoA → CoA + 2 H+ + 2 SAH + des-isoproylpropionic-acid-fluvastatin | cytosol | - | - | 9804052, 8104114 Closed in the default model.
exit of des-isoproylpropionic-acid-fluvastatin into hepatic vein | des-isoproylpropionic-acid-fluvastatin [cytosol] → des-isoproylpropionic-acid-fluvastatin [extracellular] | several | - | - | 8104114, 11368292 Closed in the default model.
FVSitr | fluvastatin [cytosol] → fluvastatin [endoplasmic reticulum] | several | - | - | - Closed in the default model.
excretion of gliclazide into bile | ATP [cytosol] + H2O [cytosol] + Gliclazide [cytosol] → ADP [cytosol] + H+ [cytosol] + Pi [cytosol] + Gliclazide [extracellular] | several | - | - | 1794262 Closed in the default model.
uptake of gliclazide into enterocytes | Gliclazide [extracellular] → Gliclazide [cytosol] | several | - | - | 18844675, 1794262 Closed in the default model.
GLZitr | Gliclazide [cytosol] → Gliclazide [endoplasmic reticulum] | several | - | - | - Closed in the default model.
oxidation of gliclazide to methyl-hydroxy-gliclazide in hepatocytes | H+ + NADPH + O2 + Gliclazide → H2O + NADP+ + Methyl-hydroxy-gliclazide | endoplasmic reticulum | 1.14.13.-, 1.14.14.1 | CYP2C18 or CYP2C9 or CYP2C19 | 18204476, 1794262, 17517049, 8825191, 3984386 Closed in the default model.
MHGLZitr | Methyl-hydroxy-gliclazide [endoplasmic reticulum] → Methyl-hydroxy-gliclazide [cytosol] | several | - | - | - Closed in the default model.
excretion of Methyl-hydroxy-gliclazide into bile | ATP [cytosol] + H2O [cytosol] + Methyl-hydroxy-gliclazide [cytosol] → ADP [cytosol] + H+ [cytosol] + Pi [cytosol] + Methyl-hydroxy-gliclazide [extracellular] | several | - | - | 1794262 Closed in the default model.
excretion of Methyl-hydroxy-gliclazide into hepatic vein | Methyl-hydroxy-gliclazide [cytosol] → Methyl-hydroxy-gliclazide [extracellular] | several | - | - | 8825191 Closed in the default model.
oxidation of losartan to active metabolite EXP3174 (M6) in hepatocytes | O2 + Losartan → H+ + H2O + Losartan-E3174/ losartan-M6 | endoplasmic reticulum | 1.14.13.- | CYP2C9 or CYP3A4 | 16029066, 7736913, 1352222, 8529329, 7736926, 11408373 Closed in the default model.
glucuronidation of losartan-M6 to losartan-M4 in hepatocytes | UDP-glucuronate + Losartan-E3174/ losartan-M6 → UDP + Losartan-M4 (glucuronide derivative) | endoplasmic reticulum | - | - | 16029066, 1352222, 18378273 Closed in the default model.
LST4EXPitr | Losartan-E3174/ losartan-M6 [endoplasmic reticulum] → Losartan-E3174/ losartan-M6 [cytosol] | several | - | - | - Closed in the default model.
uptake of Losartan-E3174 into hepatocytes | chloride [cytosol] + Losartan-E3174/ losartan-M6 [extracellular] → chloride [extracellular] + Losartan-E3174/ losartan-M6 [cytosol] | several | - | - | 12024214 Closed in the default model.
uptake of losartan via antiport into enterocytes | chloride [cytosol] + Losartan [extracellular] ⇌ chloride [extracellular] + Losartan [cytosol] | several | - | - | 12024214
efflux of Torasemide-M1 into hepatic vein | chloride [extracellular] + Torasemide-M1 [cytosol] → chloride [cytosol] + Torasemide-M1 [extracellular] | several | - | - | 9474471 Closed in the default model.
uptake of Losartan-N2-glucuronide / Losartan-M7 into hepatocytes | chloride [cytosol] + Losartan-N2-glucuronide / Losartan-M7 [extracellular] → chloride [extracellular] + Losartan-N2-glucuronide / Losartan-M7 [cytosol] | several | - | - | 12024214 Closed in the default model.
efflux of Torasemide-M3 into hepatic vein | chloride [extracellular] + Torasemide-M3 [cytosol] → chloride [cytosol] + Torasemide-M3 [extracellular] | several | - | - | 9474471 Closed in the default model.
efflux of Torasemide-M5 into hepatic vein | chloride [extracellular] + Torasemide-M5 [cytosol] → chloride [cytosol] + Torasemide-M5 [extracellular] | several | - | - | 9474471 Closed in the default model.
efflux of Torasemide into hepatic vein | chloride [extracellular] + Torasemide [cytosol] → chloride [cytosol] + Torasemide [extracellular] | several | - | - | 9474471 Closed in the default model.
uptake of torasemide into enterocytes via antiport | HCO3- [cytosol] + Torasemide [extracellular] → HCO3- [extracellular] + Torasemide [cytosol] | several | - | - | - Closed in the default model.
TMDitr | Torasemide [cytosol] → Torasemide [endoplasmic reticulum] | several | - | - | - Closed in the default model.
tolyl methylhydroxylation of torasemide in hepatocytes | H+ + NADPH + O2 + Torasemide → H2O + NADP+ + Torasemide-M1 | endoplasmic reticulum | 1.14.13.- | CYP2C9 | 7891318, 9474471, 15592327, 16969365, 19442083 Closed in the default model.
oxidation of torasemide-M1 to M5 in hepatocytes | O2 + Torasemide-M1 → H+ + H2O + Torasemide-M5 | endoplasmic reticulum | 1.14.13.- | CYP2C9 | 7891318, 9474471, 15592327, 16969365, 19442083 Closed in the default model.
TMDM1itr | Torasemide-M1 [endoplasmic reticulum] → Torasemide-M1 [cytosol] | several | - | - | - Closed in the default model.
hydroxylation of torasemide to torasemide-M3 in hepatocytes | H+ + NADPH + O2 + Torasemide → H2O + NADP+ + Torasemide-M3 | endoplasmic reticulum | - | - | 7891318, 9474471, 15592327, 16969365, 19442083 Closed in the default model.
uptake of torasemide into hepatocytes via OAT1 | AKG [cytosol] + Na+ [extracellular] + Torasemide [extracellular] → AKG [extracellular] + Na+ [cytosol] + Torasemide [cytosol] | several | - | SLC22A6 | 15039295, 16934049, 15592327, 10919840 Closed in the default model.
uptake of torasemide into enterocytes via diffusion | Torasemide [extracellular] → Torasemide [cytosol] | several | - | - | - Closed in the default model.
efflux of losartan by P-gp from the enterocytes into lumen | ATP [cytosol] + H2O [cytosol] + Losartan [cytosol] → ADP [cytosol] + H+ [cytosol] + Pi [cytosol] + Losartan [extracellular] | several | 3.6.3.44 | ABCB1 | 20103563
uptake of losartan via diffusion into enterocytes | Losartan [extracellular] → Losartan [cytosol] | several | - | - | 10725273, 18824524 Closed in the default model.
LSTNitr | Losartan [cytosol] → Losartan [endoplasmic reticulum] | several | - | - | - Closed in the default model.
formation of losartan-N1-glucuronide in hepatocytes | UDP-glucuronate + Losartan → UDP + Losartan-N1-glucuronide | endoplasmic reticulum | 2.4.1.17 | UGT1A10 | 18378273 Closed in the default model.
oxidation of losartan to Losartan-M1 in hepatocytes | H+ + NADPH + O2 + Losartan → H2O + NADP+ + Losartan-M1 | endoplasmic reticulum | 1.14.13.- | CYP2C9 or CYP3A4 | 16029066, 1352222, 18378273 Closed in the default model.
oxidation of losartan to Losartan-M2 in hepatocytes | H+ + NADPH + O2 + Losartan → H2O + NADP+ + Losartan-M2 | endoplasmic reticulum | 1.14.13.- | CYP2C9 or CYP3A4 | 16029066, 1352222, 18378273 Closed in the default model.
oxidation of losartan to Losartan-M5 in hepatocytes | H+ + NADPH + O2 + Losartan → H2O + NADP+ + Losartan-M5 | endoplasmic reticulum | 1.14.13.- | CYP2C9 or CYP3A4 | 16029066, 1352222, 18378273 Closed in the default model.
glucuronidation of losartan to losartan-M7/Losartan-N2-glucuronide in hepatocytes | UDP-glucuronate + Losartan → UDP + Losartan-N2-glucuronide / Losartan-M7 | endoplasmic reticulum | 2.4.1.17 | UGT2B7 or UGT2B17 or UGT1A9 or UGT1A1 or UGT1A8 or UGT1A10 or UGT1A3 or UGT1A7 or UGT1A4 | 16029066, 1352222, 18378273 Closed in the default model.
LSTNM7itr | Losartan-N2-glucuronide / Losartan-M7 [endoplasmic reticulum] → Losartan-N2-glucuronide / Losartan-M7 [cytosol] | several | - | - | - Closed in the default model.
reconversion of open acid form to lactone form of lovastatin | ATP + lovastatin-hydroxyacid form → AMP + PPi + lovastatin lactone form | cytosol | - | - | 11560866, 7905377, 11950779 Closed in the default model.
conversion of pro-durg lovastatin to active hydroxyacid form in hepatocytes | H2O + lovastatin lactone form → H+ + lovastatin-hydroxyacid form | cytosol | 3.1.1.2 | PON3 | 9929499, 15772423, 1929403
efflux of lovastatin acid by P-gp from the enterocytes into lumen | ATP [cytosol] + H2O [cytosol] + lovastatin-hydroxyacid form [cytosol] → ADP [cytosol] + H+ [cytosol] + Pi [cytosol] + lovastatin-hydroxyacid form [extracellular] | several | 3.6.3.44 | ABCB1 | 20103563
LVSTACIDitr | lovastatin-hydroxyacid form [cytosol] → lovastatin-hydroxyacid form [endoplasmic reticulum] | several | - | - | - Closed in the default model.
hydroxylation of lovastatin-hydroxyacid form to 6-beta-hydroxy-lovastatin-acid form | H+ + NADPH + O2 + lovastatin-hydroxyacid form → H2O + NADP+ + 6'-beta-hydroxy-lovastatin-acid form | endoplasmic reticulum | 1.14.13.-, 1.14.14.1 | CYP3A5 or CYP2C8 or CYP3A4 | 15998357 Closed in the default model.
6HLVSTACIDitr | 6'-beta-hydroxy-lovastatin-acid form [endoplasmic reticulum] → 6'-beta-hydroxy-lovastatin-acid form [cytosol] | several | - | - | - Closed in the default model.
hydroxylation of lovastatin-hydroxyacid form to 6-beta-hydroxy-lovastatin-acid form | H+ + NADPH + O2 + lovastatin-hydroxyacid form → 2 H2O + NADP+ + 6'-exomethylene-lovastatin-acid form | endoplasmic reticulum | 1.14.13.-, 1.14.14.1 | CYP3A5 or CYP2C8 or CYP3A4 | 15998357 Closed in the default model.
6MELVACIDitr | 6'-exomethylene-lovastatin-acid form [endoplasmic reticulum] → 6'-exomethylene-lovastatin-acid form [cytosol] | several | - | - | - Closed in the default model.
efflux of lovastatin lactone by P-gp from the enterocytes into lumen | ATP [cytosol] + H2O [cytosol] + lovastatin lactone form [cytosol] → ADP [cytosol] + H+ [cytosol] + Pi [cytosol] + lovastatin lactone form [extracellular] | several | 3.6.3.44 | ABCB1 | 20103563
uptake of lovastatin by enterocytes | lovastatin lactone form [extracellular] ⇌ lovastatin lactone form [cytosol] | several | - | - | 16714062
LVSTitr | lovastatin lactone form [cytosol] → lovastatin lactone form [endoplasmic reticulum] | several | - | - | - Closed in the default model.
oxidation of lovastatin to 3-hydroxy-lovastatin in hepatocytes | H+ + NADPH + O2 + lovastatin lactone form → H2O + NADP+ + 3''-hydroxy-lovastatin lactone form | endoplasmic reticulum | 1.14.13.-, 1.14.14.1 | CYP3A5 or CYP2C8 or CYP3A4 | 1929403, 15998357, 11029845 Closed in the default model.
3HLVSTitr | 3''-hydroxy-lovastatin lactone form [endoplasmic reticulum] → 3''-hydroxy-lovastatin lactone form [cytosol] | several | - | - | - Closed in the default model.
oxidation of lovastatin to 6-beta-hydroxy-lovastatin in hepatocytes | H+ + NADPH + O2 + lovastatin lactone form → H2O + NADP+ + 6'-beta-hydroxy-lovastatin lactone form | endoplasmic reticulum | 1.14.13.-, 1.14.14.1 | CYP3A5 or CYP2C8 or CYP3A4 | 1929403, 15998357, 11029845 Closed in the default model.
6HLVSTitr | 6'-beta-hydroxy-lovastatin lactone form [endoplasmic reticulum] → 6'-beta-hydroxy-lovastatin lactone form [cytosol] | several | - | - | - Closed in the default model.
oxidation of lovastatin to 6-exomethylene-lovastatin in hepatocytes | H+ + NADPH + O2 + lovastatin lactone form → 2 H2O + NADP+ + 6'-exomethylene-lovastatin lactone form | endoplasmic reticulum | 1.14.13.-, 1.14.14.1 | CYP3A5 or CYP2C8 or CYP3A4 | 1929403, 15998357, 11029845 Closed in the default model.
6MELVSTitr | 6'-exomethylene-lovastatin lactone form [endoplasmic reticulum] → 6'-exomethylene-lovastatin lactone form [cytosol] | several | - | - | - Closed in the default model.
efflux of midazolam-glucuronide into hepatic vein | Midazolam-glucuronide [cytosol] → Midazolam-glucuronide [extracellular] | several | - | - | 18256203, 7199324 Closed in the default model.
uptake of midazolam by enterocytes | Midazolam [extracellular] ⇌ Midazolam [cytosol] | several | - | - | 17498391
efflux of midazolam by P-gp from the enterocytes into lumen | ATP [cytosol] + H2O [cytosol] + Midazolam [cytosol] → ADP [cytosol] + H+ [cytosol] + Pi [cytosol] + Midazolam [extracellular] | several | 3.6.3.44 | ABCB1 | 12751631
MDZitr | Midazolam [cytosol] → Midazolam [endoplasmic reticulum] | several | - | - | - Closed in the default model.
MDZGLChr | UDP-glucuronate + Midazolam → UDP + Midazolam-glucuronide | endoplasmic reticulum | - | - | - Closed in the default model.
MDZGLCitr | Midazolam-glucuronide [endoplasmic reticulum] → Midazolam-glucuronide [cytosol] | several | - | - | - Closed in the default model.
efflux of pitavastatin by BCRP from the enterocytes into lumen | ATP [cytosol] + H2O [cytosol] + pitavastatin [cytosol] → ADP [cytosol] + H+ [cytosol] + Pi [cytosol] + pitavastatin [extracellular] | several | - | ABCG2 | - Closed in the default model.
uptake of pitavastatin by enterocytes | HCO3- [cytosol] + pitavastatin [extracellular] → HCO3- [extracellular] + pitavastatin [cytosol] | several | - | SLCO1A2 or SLCO2B1 | - Closed in the default model.
efflux of pitavastatin from enterocytes into portal blood | pitavastatin [cytosol] → pitavastatin [extracellular] | several | - | - | 17721009, 17657716, 17086094 Closed in the default model.
PTVSTitr | pitavastatin [cytosol] → pitavastatin [endoplasmic reticulum] | several | - | - | - Closed in the default model.
glucuronidation of pitavastatin in hepatocytes | 2 UDP-glucuronate + pitavastatin → 2 UDP + pitavastatin-glucuronide | endoplasmic reticulum | 2.4.1.17 | UGT1A6 or UGT2B7 or UGT1A1 or UGT1A3 or UGT1A4 | 12519692, 15801541, 11950779 Closed in the default model.
spontaneous conversion of glucuronide to lactone form of pitavastatin in hepatocytes | pitavastatin-glucuronide → 2 glucuronate + pitavastatin-lactone | endoplasmic reticulum | - | - | 12519692, 15801541, 11950779 Closed in the default model.
hydrolysis of latone to free acid form of pitavastatin in hepatocytes | 2 H2O + pitavastatin-lactone → 2 H+ + pitavastatin | endoplasmic reticulum | 3.1.1.2 | PON3 | 12519692, 15801541, 11950779 Closed in the default model.
oxidation of pitavastatin to pitavastatin-M13 in hepatocytes | H+ + NADPH + 2 O2 + pitavastatin → H2O2 + NADP+ + pitavastatin-M13 | endoplasmic reticulum | 1.14.13.-, 1.14.14.1 | CYP2C9 or CYP2C8 | 12519692, 10077432 Closed in the default model.
PTVSTM13itr | pitavastatin-M13 [endoplasmic reticulum] → pitavastatin-M13 [cytosol] | several | - | - | - Closed in the default model.
PTVSTM13te | pitavastatin-M13 [cytosol] → pitavastatin-M13 [extracellular] | several | - | - | - Closed in the default model.
oxidation of pitavastatin to pitavastatin-M3 in hepatocytes | O2 + pitavastatin → 2 H2O + pitavastatin-M3 | endoplasmic reticulum | 1.14.13.- | CYP3A4 | 12519692, 10077432 Closed in the default model.
PTVSTLACitr | pitavastatin-lactone [endoplasmic reticulum] → pitavastatin-lactone [cytosol] | several | - | - | - Closed in the default model.
exit of pravastatin-lactone into hepatic vein | pitavastatin-lactone [cytosol] → pitavastatin-lactone [extracellular] | several | - | - | 12519692, 22356292 Closed in the default model.
pravastatin efflux into lumen for excretion into feces | ATP [cytosol] + H2O [cytosol] + pravastatin [cytosol] → ADP [cytosol] + H+ [cytosol] + Pi [cytosol] + pravastatin [extracellular] | several | - | ABCC2 or ABCG2 | 17177112 Closed in the default model.
uptake of pravastatin by enterocytes via proton coupled mechanism | H+ [extracellular] + pravastatin [extracellular] → H+ [cytosol] + pravastatin [cytosol] | several | - | - | 11192473, 1680649, 11192473 Closed in the default model.
pravastatin exit into portal blood | pravastatin [cytosol] → pravastatin [extracellular] | several | - | - | 11192473 Closed in the default model.
uptake of pravastatin by enterocytes | HCO3- [cytosol] + pravastatin [extracellular] → HCO3- [extracellular] + pravastatin [cytosol] | several | - | SLCO2B1 | 12724351 Closed in the default model.
PVSitr | pravastatin [cytosol] → pravastatin [endoplasmic reticulum] | several | - | - | - Closed in the default model.
glucuronidation of pravastatin in hepatocytes | UDP-glucuronate + pravastatin → H+ + UDP + pravastatin glucuronide | endoplasmic reticulum | - | - | 1680649, 11950779 Closed in the default model.
PVSGLUCitr | pravastatin glucuronide [endoplasmic reticulum] → pravastatin glucuronide [cytosol] | several | - | - | - Closed in the default model.
efflux of pravastatin glucuronide into bile | ATP [cytosol] + H2O [cytosol] + pravastatin glucuronide [cytosol] → ADP [cytosol] + H+ [cytosol] + Pi [cytosol] + pravastatin glucuronide [extracellular] | several | - | ABCC2 or ABCB11 or ABCG2 | 16714062, 17177112 Closed in the default model.
exit of pravastatin glucuronide into hepatic vein | pravastatin glucuronide [cytosol] → pravastatin glucuronide [extracellular] | several | - | - | 1680649, 11192473, 9804052, 16714062, 18563955 Closed in the default model.
formation of triol metabolite of pravastatin in hepatocytes | 2 H+ + 2 NADPH + 2 O2 + pravastatin → H2O2 + 2 NADP+ + triol metabolite of pravastatin | endoplasmic reticulum | 1.14.13.- | CYP3A4 | 9929499, 1680649, 9804052, 11192474 Closed in the default model.
TRIPVSitr | triol metabolite of pravastatin [endoplasmic reticulum] → triol metabolite of pravastatin [cytosol] | several | - | - | - Closed in the default model.
efflux of triol metabolite of pravastatin into bile | ATP [cytosol] + H2O [cytosol] + triol metabolite of pravastatin [cytosol] → ADP [cytosol] + H+ [cytosol] + Pi [cytosol] + triol metabolite of pravastatin [extracellular] | several | - | ABCC2 or ABCB11 or ABCG2 | 16714062, 17177112 Closed in the default model.
exit of triol metabolite of pravastatin into hepatic vein | triol metabolite of pravastatin [cytosol] → triol metabolite of pravastatin [extracellular] | several | - | - | 1680649, 11192473, 9804052, 16714062, 18563955 Closed in the default model.
uptake of tacrolimus by enterocytes | Tacrolimus [extracellular] ⇌ Tacrolimus [cytosol] | several | - | - | 12676880
efflux of tacrolimus into intestinal lumen by P-gp | ATP [cytosol] + H2O [cytosol] + Tacrolimus [cytosol] → ADP [cytosol] + H+ [cytosol] + Pi [cytosol] + Tacrolimus [extracellular] | several | - | ABCB1 | -
TACRitr | Tacrolimus [cytosol] → Tacrolimus [endoplasmic reticulum] | several | - | - | - Closed in the default model.